Duganella_sp_CF402 (ranjanpornl/smetana_tests): Membrane Lipid Metabolism
Organism: Duganella sp. CF402
22 reactions and 20 genes.
The model file names no subsystems; reactions are grouped by the subsystem or pathway that their identifiers have in BiGG, VMH, KEGG or MetaCyc, so a group may be only a fragment of its pathway.

reaction | equation | compartment | EC | gene rule | PMID
ACACT10: 3-ketoacyl-CoA thiolase | 3-Oxododecanoyl-CoA + CoA -> Acetyl-CoA + Decanoyl-CoA (n-C10:0CoA) | cytosol | - | Ga0066743_0570 or Ga0066743_5180 | -
ACACT1r: Acetyl-CoA C-acetyltransferase | 2 Acetyl-CoA <-> Acetoacetyl-CoA + CoA | cytosol | 2.3.1.9 | Ga0066743_0570 or Ga0066743_0873 or Ga0066743_1004 or Ga0066743_1789 or Ga0066743_4648 or Ga0066743_4964 or Ga0066743_5180 | -
HACD1: 3-hydroxyacyl-CoA dehydrogenase (acetoacetyl-CoA) | Acetoacetyl-CoA + H+ + NADH <-> (S)-3-Hydroxybutanoyl-CoA + NAD+ | cytosol | 1.1.1.35 | Ga0066743_3668 | -
ACACT2r: Acetyl-CoA C-acyltransferase (butanoyl-CoA) (r) | Acetyl-CoA + Butanoyl-CoA <-> 3-Oxohexanoyl-CoA + CoA | cytosol | 2.3.1.16, 2.3.1.9 | Ga0066743_0570 or Ga0066743_0873 or Ga0066743_4648 | -
ACACT3r: Acetyl-CoA C-acyltransferase (hexanoyl-CoA) (r) | Acetyl-CoA + Hexanoyl-CoA (n-C6:0CoA) <-> 3-Oxooctanoyl-CoA + CoA | cytosol | 2.3.1.9 | Ga0066743_0570 or Ga0066743_0873 or Ga0066743_4648 | -
HACD3: 3-hydroxyacyl-CoA dehydrogenase (3-oxooctanoyl-CoA) | 3-Oxooctanoyl-CoA + H+ + NADH <-> (S)-3-Hydroxyoctanoyl-CoA + NAD+ | cytosol | 1.1.1.211, 1.1.1.35 | Ga0066743_4650 | -
ECOAH3: 3-hydroxyacyl-CoA dehydratase (3-hydroxyoctanoyl-CoA) | (S)-3-Hydroxyoctanoyl-CoA <-> H2O + Trans-Oct-2-enoyl-CoA | cytosol | 4.2.1.17, 4.2.1.74 | Ga0066743_0872 or Ga0066743_3658 or Ga0066743_4444 | -
ACOAD3f: Acyl-CoA dehydrogenase (octanoyl-CoA) | FAD + Octanoyl-CoA (n-C8:0CoA) <-> FADH2 + Trans-Oct-2-enoyl-CoA | cytosol | 1.3.3.6, 1.3.8.7, 1.3.8.8, 1.3.99.-, 1.3.99.3 | Ga0066743_0718 or Ga0066743_1005 or Ga0066743_3357 or Ga0066743_3657 or Ga0066743_3840 | -
ACACT4r: Acetyl-CoA C-acyltransferase (octanoyl-CoA) (r) | Acetyl-CoA + Octanoyl-CoA (n-C8:0CoA) <-> 3-Oxodecanoyl-CoA + CoA | cytosol | 2.3.1.16, 2.3.1.9 | Ga0066743_0570 or Ga0066743_0873 or Ga0066743_4648 | -
HACD4: 3-hydroxyacyl-CoA dehydrogenase (3-oxodecanoyl-CoA) | 3-Oxodecanoyl-CoA + H+ + NADH <-> (S)-3-Hydroxydecanoyl-CoA + NAD+ | cytosol | 1.1.1.211, 1.1.1.35 | Ga0066743_4650 | -
ECOAH4: 3-hydroxyacyl-CoA dehydratase (3-hydroxydecanoyl-CoA) | (S)-3-Hydroxydecanoyl-CoA <-> Trans-Dec-2-enoyl-CoA + H2O | cytosol | 4.2.1.17, 4.2.1.74 | Ga0066743_0872 or Ga0066743_3658 or Ga0066743_4444 | -
ACACT6r: Acetyl-CoA C-acyltransferase (dodecanoyl-CoA) (r) | Acetyl-CoA + Dodecanoyl-CoA (n-C12:0CoA) <-> 3-Oxotetradecanoyl-CoA + CoA | cytosol | 2.3.1.16, 2.3.1.9 | Ga0066743_0570 or Ga0066743_0873 | -
ACACT9: 3-ketoacyl-CoA thiolase | 3-Oxotetradecanoyl-CoA + CoA -> Acetyl-CoA + Dodecanoyl-CoA (n-C12:0CoA) | cytosol | - | Ga0066743_0570 or Ga0066743_5180 | -
ACOAD5f: Acyl-CoA dehydrogenase (dodecanoyl-CoA) | Dodecanoyl-CoA (n-C12:0CoA) + FAD <-> Trans-Dodec-2-enoyl-CoA + FADH2 | cytosol | 1.3.3.6, 1.3.8.7, 1.3.8.8, 1.3.99.-, 1.3.99.3 | Ga0066743_0718 or Ga0066743_1005 or Ga0066743_3357 or Ga0066743_3657 or Ga0066743_3840 or Ga0066743_4062 | -
ECOAH5: 3-hydroxyacyl-CoA dehydratase (3-hydroxydodecanoyl-CoA) | (S)-3-Hydroxydodecanoyl-CoA <-> Trans-Dodec-2-enoyl-CoA + H2O | cytosol | 4.2.1.17, 4.2.1.74 | Ga0066743_0872 or Ga0066743_3658 or Ga0066743_4444 | -
HACD6: 3-hydroxyacyl-CoA dehydrogenase (3-oxotetradecanoyl-CoA) | 3-Oxotetradecanoyl-CoA + H+ + NADH <-> (S)-3-Hydroxytetradecanoyl-CoA + NAD+ | cytosol | 1.1.1.211, 1.1.1.35 | Ga0066743_4650 | -
ECOAH6: 3-hydroxyacyl-CoA dehydratase (3-hydroxytetradecanoyl-CoA) | (S)-3-Hydroxytetradecanoyl-CoA <-> H2O + Trans-Tetradec-2-enoyl-CoA | cytosol | 4.2.1.17, 4.2.1.74 | Ga0066743_0872 or Ga0066743_3658 or Ga0066743_4444 | -
ACOAD6f: Acyl-CoA dehydrogenase (tetradecanoyl-CoA) | FAD + Tetradecanoyl-CoA (n-C14:0CoA) <-> FADH2 + Trans-Tetradec-2-enoyl-CoA | cytosol | 1.3.3.6, 1.3.8.7, 1.3.8.8, 1.3.8.9, 1.3.99.-, 1.3.99.3 | Ga0066743_0718 or Ga0066743_1005 or Ga0066743_3357 or Ga0066743_3657 or Ga0066743_3840 or Ga0066743_4062 | -
ACOAD2f: Acyl-CoA dehydrogenase (hexanoyl-CoA) | FAD + Hexanoyl-CoA (n-C6:0CoA) <-> FADH2 + Trans-Hex-2-enoyl-CoA | cytosol | 1.3.99.3 | Ga0066743_0718 or Ga0066743_1005 or Ga0066743_3357 or Ga0066743_3657 or Ga0066743_3840 or Ga0066743_5178 | -
ACOAD7f: Acyl-CoA dehydrogenase (hexadecanoyl-CoA) | FAD + Palmitoyl-CoA (n-C16:0CoA) <-> FADH2 + Trans-Hexadec-2-enoyl-CoA | cytosol | 1.3.3.6, 1.3.8.7, 1.3.8.8, 1.3.8.9, 1.3.99.-, 1.3.99.3 | Ga0066743_0718 or Ga0066743_1005 or Ga0066743_3357 or Ga0066743_3657 or Ga0066743_4651 | -
ACOAD1f: Acyl-CoA dehydrogenase (butanoyl-CoA) | Butanoyl-CoA + FAD -> Crotonoyl-CoA + FADH2 | cytosol | 1.3.3.6, 1.3.8.1, 1.3.8.7, 1.3.99.-, 1.3.99.3 | Ga0066743_0718 or Ga0066743_1005 or Ga0066743_3357 or Ga0066743_3657 or Ga0066743_5178 | -
ACOAD1fr: Acyl-CoA dehydrogenase (butanoyl-CoA) | Crotonoyl-CoA + FADH2 -> Butanoyl-CoA + FAD | cytosol | - | Ga0066743_3657 | -